521097.5 (emmamglass/PATHGENN): Vitamin B6 metabolism
Organism: Capnocytophaga ochracea DSM 7271
8 reactions and 6 genes.
The model file names no subsystems; reactions are grouped by the subsystem or pathway that their identifiers have in BiGG, VMH, KEGG or MetaCyc, so a group may be only a fragment of its pathway.
The model names genes by KEGG entries, such as coc:Coch_1962. These are probably homologs, not this organism's own genes.

reaction | equation | compartment | EC | gene rule | PMID
rxn03445_c: O-Phospho-4-hydroxy-L-threonine:2-oxoglutarate aminotransferase | 4-(Phosphonooxy)-threonine + 2-Oxoglutarate <=> 2-Oxo-3-hydroxy-4-phosphobutanoate + L-Glutamate | cytosol | 2.6.1.52 | coc:Coch_1962 | -
rxn03951_c: NAD-dependent threonine 4-phosphate dehydrogenase | NAD + 4-(Phosphonooxy)-threonine <=> 2-Amino-3-oxo-4-phosphonooxybutyrate + NADH + H+ | cytosol | 1.1.1.262 | rhj:HZY79_12550 or coc:Coch_2075 | -
rxn05116_c: rxn05116 | H+ + 2-Amino-3-oxo-4-phosphonooxybutyrate => CO2 + 3-Amino-2-oxopropyl phosphate | cytosol | - | rhj:HZY79_12550 or coc:Coch_2075 | -
rxn04070_c: pyridoxine 5'-phosphate synthase | 3-Amino-2-oxopropyl phosphate + 1-deoxy-D-xylulose5-phosphate => Pyridoxine phosphate + 2 H2O + Phosphate + H+ | cytosol | 2.6.99.2 | coc:Coch_1041 or top:TOPB45_1438 | -
rxn38693_c: 1.4.3.5 (Plastidal) | O2 + Pyridoxine phosphate => Pyridoxal phosphate + H2O2 | cytosol | 1.4.3.5 | coc:Coch_0417 | -
rxn31960_c: 1.4.3.5 (Plastidal) | Pyridoxamine phosphate + H2O + O2 => NH3 + Pyridoxal phosphate + H2O2 | cytosol | 1.4.3.5 | coc:Coch_0417 | -
rxn01252_c: Pyridoxine:oxygen oxidoreductase (deaminating) | Pyridoxol + O2 => Pyridoxal + H2O2 | cytosol | 1.1.3.12, 1.4.3.5 | coc:Coch_0417 | -
rxn01251_c: Pyridoxamine:oxygen oxidoreductase (deaminating) | PM + H2O + O2 => NH3 + H2O2 + Pyridoxal | cytosol | 1.4.3.5 | coc:Coch_0417 | -